AGORA2 Helicobacter pylori Cuz20: Ubiquinone and other terpenoid-quinone biosynthesis
Organism: Helicobacter pylori Cuz20
18 reactions.
Reactions are grouped by the subsystem they have in other AGORA2 strains.

- chorismate -> 4-hydroxybenzoate + Pyruvate in the cytoplasm. Chorismate pyruvate lyase (EC 4.1.3.40), no gene assigned.
- 4-hydroxybenzoate + all-trans-Octaprenyl diphosphate -> 3-Octaprenyl-4-hydroxybenzoate + Diphosphate in the cytoplasm. Hydroxybenzoate octaprenyltransferase (EC 2.5.1.39), no gene assigned.
- 3-Octaprenyl-4-hydroxybenzoate + H+ -> 2-Octaprenylphenol + CO2 in the cytoplasm. Octaprenyl-hydroxybenzoate decarboxylase (EC 4.1.1.-), no gene assigned.
- 2-Octaprenylphenol + 2 ATP + 3 H2O + NAD+ -> 2-Octaprenyl-6-hydroxyphenol + 2 ADP + 3 H+ + NADH + 2 phosphate in the cytoplasm. 2-Octaprenylphenol hydroxylase (anaerobic), no gene assigned.
- 2-Octaprenyl-6-hydroxyphenol + S-Adenosyl-L-methionine -> 2-Octaprenyl-6-methoxyphenol + S-Adenosyl-L-homocysteine + H+ in the cytoplasm. 2-octaprenyl-6-hydroxyphenol methylase (EC 2.1.1.222, 2.1.1.64), no gene assigned.
- 2-Octaprenyl-6-methoxyphenol + 2 ATP + 3 H2O + NAD+ -> 2-Octaprenyl-6-methoxy-1,4-benzoquinol + 2 ADP + 3 H+ + NADH + 2 phosphate in the cytoplasm. 2-octaprenyl-6-methoxyphenol hydroxylase (anaerobic) (EC 1.14.13.-), no gene assigned.
- 2-Octaprenyl-6-methoxy-1,4-benzoquinol + S-Adenosyl-L-methionine -> 2-Octaprenyl-3-methyl-6-methoxy- 1,4-benzoquinol + S-Adenosyl-L-homocysteine + H+ in the cytoplasm. 2-Octaprenyl-6-methoxy-benzoquinol methylase (EC 2.1.1.201), no gene assigned.
- 2-Octaprenyl-3-methyl-6-methoxy- 1,4-benzoquinol + 2 ATP + 3 H2O + NAD+ -> 2-Octaprenyl-3-methyl-5-hydroxy-6-methoxy-1,4-benzoquinol + 2 ADP + 3 H+ + NADH + 2 phosphate in the cytoplasm. 2-Octaprenyl-3-methyl-6-methoxy-1,4-benzoquinol hydroxylase (anaerobic) (EC 1.14.13.-), no gene assigned.
- 2-Octaprenyl-3-methyl-5-hydroxy-6-methoxy-1,4-benzoquinol + S-Adenosyl-L-methionine -> S-Adenosyl-L-homocysteine + H+ + Ubiquinol-8 in the cytoplasm. 3-Dimethylubiquinonol 3-methyltransferase (EC 2.1.1.64), no gene assigned.
- S-Adenosyl-L-homocysteine + H+ + Menaquinone 7 -> 2-Demethylmenaquinone 7 + S-Adenosyl-L-methionine in the cytoplasm. S-adenosylmethione:2-demthylmenaquinone methyltransferase (menaquinone 7), reversed (EC 2.1.1.163), no gene assigned.
- 2-Demethylmenaquinone 7 + CO2 + NADH + Diphosphate -> 1,4-Dihydroxy-2-naphthoate + all-trans-Heptaprenyl diphosphate + NAD+ in the cytoplasm. 1,4-dihydroxy-2-naphthoate polyprenyltransferase (EC 2.5.1.74), no gene assigned.
- 1,4-Dihydroxy-2-naphthoate + H+ + all-trans-Octaprenyl diphosphate -> 2-Demethylmenaquinol 8 + CO2 + Diphosphate in the cytoplasm. 1,4-dihydroxy-2-naphthoate octaprenyltransferase (EC 2.5.1.74), no gene assigned.
- 2-Demethylmenaquinol 8 + S-Adenosyl-L-methionine -> S-Adenosyl-L-homocysteine + H+ + Menaquinol 8 in the cytoplasm. S-adenosylmethione:2-demthylmenaquinole methyltransferase (menaquinone 8) (EC 2.1.1.163), no gene assigned.
- 2-Oxoglutarate + H+ + Isochorismate <-> 2-Succinyl-6-hydroxy-2,4-cyclohexadiene-1-carboxylate + CO2 + Pyruvate in the cytoplasm. 2 succinyl 6 hydroxy 2 4 cyclohexadiene 1 carboxylate synthase (EC 4.2.99.20, 2.2.1.9), no gene assigned.
- 2-Succinyl-6-hydroxy-2,4-cyclohexadiene-1-carboxylate -> H2O + o-Succinylbenzoate in the cytoplasm. O-succinylbenzoate-CoA synthase (EC 4.2.1.-), no gene assigned.
- ATP + CoA + o-Succinylbenzoate -> AMP + Diphosphate + O-Succinylbenzoyl-CoA in the cytoplasm. o-succinylbenzoate-CoA ligase (EC 6.2.1.26), no gene assigned.
- O-Succinylbenzoyl-CoA -> CoA + 1,4-Dihydroxy-2-naphthoate in the cytoplasm. naphthoate synthase (EC 4.1.3.36), no gene assigned.
- chorismate <-> Isochorismate in the cytoplasm. isochorismate synthase (EC 5.4.99.6), no gene assigned.